One subsystem of Path2Models BMID000000140645, a genome-scale metabolic model of Bacillus pumilus (strain SAFR-032): 12 reactions and 16 genes.
The model assigns no subsystems; reactions are grouped by the KEGG pathway of their KEGG reaction, so a group may be only a fragment of its pathway. Arrows are two-way because the pipeline did not curate directions.

reaction | equation | compartment | EC | gene rule | PMID
Succinate-semialdehyde:NADP+ oxidoreductase | 2 H(+) + succinate(2-) + NADPH <=> 4-oxobutanoate + H2O + NADP(+) | intracellular | 1.2.1.16, 1.2.1.79 | BPUM_RS02020 [BPUM_0364] or MetaCyc_GH6N_381_MONOMER | -
Succinate-semialdehyde:NAD+ oxidoreductase | 2 H(+) + NADH(2-) + succinate(2-) <=> 4-oxobutanoate + H2O + NAD(+) | intracellular | 1.2.1.16, 1.2.1.24 | BPUM_RS02020 [BPUM_0364] | -
3,4-dihydroxyphenylethyleneglycol:NAD+ oxidoreductase | 3,4-dihydroxyphenylethyleneglycol + NAD(+) <=> H(+) + NADH(2-) + 3,4-dihydroxymandelaldehyde | intracellular | 1.1.1.1 | BPUM_RS01385 [BPUM_0237] or BPUM_RS11720 [BPUM_2350] or MetaCyc_GH6N_485_MONOMER or MetaCyc_GH6N_1202_MONOMER or MetaCyc_GH6N_2815_MONOMER or MetaCyc_GH6N_2884_MONOMER or MetaCyc_GH6N_2885_MONOMER or MetaCyc_GH6N_3058_MONOMER | -
3,4-Dihydroxymandelaldehyde:NAD+ oxidoreductase | H(+) + H(+) + NADH(2-) + 3,4-dihydroxymandelate <=> 3,4-dihydroxymandelaldehyde + H2O + NAD(+) | intracellular | 1.2.1.3, 1.2.1.5 | MetaCyc_GH6N_1913_MONOMER | -
4-Hydroxyphenylethanol:NAD+ oxidoreductase | H(+) + NADH(2-) + (4-hydroxyphenyl)acetaldehyde <=> 2-(4-hydroxyphenyl)ethanol + NAD(+) | intracellular | 1.1.1.1, 1.1.1.90 | BPUM_RS05865 [BPUM_1147] or MetaCyc_GH6N_485_MONOMER or MetaCyc_GH6N_1202_MONOMER or MetaCyc_GH6N_2815_MONOMER or MetaCyc_GH6N_2884_MONOMER or MetaCyc_GH6N_2885_MONOMER or MetaCyc_GH6N_3058_MONOMER | -
3-Methoxy-4-hydroxyphenylglycolaldehyde:NAD+ oxidoreductase | 2 H(+) + NADH(2-) + vanillylmandelate <=> 3-methoxy-4-hydroxyphenylglycolaldehyde + H2O + NAD(+) | intracellular | 1.2.1.3, 1.2.1.5 | MetaCyc_GH6N_1913_MONOMER | -
3,4-Dihydroxyphenylacetaldehyde:NAD+ oxidoreductase | 2 H(+) + NADH(2-) + (3,4-dihydroxyphenyl)acetate <=> 3,4-dihydroxyphenylacetaldehyde + H2O + NAD(+) | intracellular | 1.2.1.29, 1.2.1.3, 1.2.1.5 | MetaCyc_GH6N_1913_MONOMER | -
L-tyrosine:2-oxoglutarate aminotransferase | 2-oxoglutarate + L-tyrosine zwitterion <=> 3-(4-hydroxyphenyl)pyruvate + L-glutamate | intracellular | 2.6.1.1, 2.6.1.5, 2.6.1.57, 2.6.1.9 | hisC [BPUM_1993] or MetaCyc_GH6N_2050_MONOMER | -
L-Tyrosine:oxygen oxidoreductase (deaminating) | H(+) + H2O + dioxygen + L-tyrosine zwitterion <=> H(+) + NH4(+) + 3-(4-hydroxyphenyl)pyruvate + hydrogen peroxide | intracellular | 1.4.3.2 | hisC [BPUM_1993] | -
L-tyrosine:pyruvate aminotransferase | pyruvate + L-tyrosine zwitterion <=> 3-(4-hydroxyphenyl)pyruvate + L-alanine zwitterion | intracellular | 2.6.1.58 | hisC [BPUM_1993] | -
R03943 | H(+) + S-adenosyl-L-homocysteine + Hordenine <=> S-adenosyl-L-methionine + N-methyltyraminium | intracellular | 2.1.1.- | BPUM_RS02685 [BPUM_0497] | -
4-fumarylacetoacetate fumarylhydrolase | H2O + 4-fumarylacetoacetate(2-) <=> H(+) + acetoacetate + fumarate(2-) | intracellular | 3.7.1.2 | MetaCyc_GH6N_1061_MONOMER | -

Subsystem: Tyrosine metabolism